Pathway: Nitrogen cycle - Flagellimonas lutaonensis
KEGG pathway mlt01310
Organism: Flagellimonas lutaonensis (Prokaryotes > Bacteria > Bacteroidota > Flagellimonas)
The steps and any description are KEGG's general ones. This genome's genes are matched to them by orthology.
Class: Pathway map

This map is essentially the same as map00910 Nitrogen metabolism, but an emphasis here is how chemical compounds are transformed as a biogeochemical cycle and how different microorganisms are involved in specific transformation processes represented by KEGG module M numbers. They include: nitrogen fixation of converting atmospheric nitrogen to ammonia by diazotrophs, such as Rhizobium and Klebsiella, nitrification or oxidation of ammonia to nitrite and nitrate by denitrifying bacteria, such as Nitrosospira, denitrification or reduction of nitrate ultimately to molecular nitrogen by denitrifying bacteria, such as Pseudomonas, dissimilatory nitrate reduction from nitrate to ammonia by many bacteria including Enterobacteria, and annamox or anaerobic ammonium oxidation for conversion of nitrite and ammonium ion directly to molecular nitrogen by certain Planctomycetota. In the nitrogen cycle, eukaryotes are involved only in the energy-consuming assimilatory nitrate reduction. More details of organism groups responsible for each transformation step can be viewed from Taxonomy mapping.

Reactions:
Nitrous oxide => Nitrogen. Nitrogen + 2 Ferricytochrome c + H2O <=> Nitrous oxide + 2 Ferrocytochrome c + 2 H+ (R02804, EC 1.7.2.4). Catalysed by nitrous-oxide reductase: VC82_1843.
